Cucumber (AsaLap/PlantGEMs): Naphthalene and anthracene degradation
Organism: an organism or community that the file does not name
5 reactions and 32 genes.

reaction | equation | compartment | EC | gene rule | PMID
R07697_c: CYP78A8 (cytochrome P450, family 78, subfamily A, polypeptide 8); oxygen binding | Phenylboronic acid + Oxygen_c -> Phenol + H2O_c | cytosol | 1.14.-.- | CsGy6G008710.1 or CsGy6G000610.1 or CsGy5G002570.1 or CsGy1G023220.1 or CsGy6G033220.1 or CsGy6G019300.1 or CsGy1G005970.1 or CsGy5G020970.1 or CsGy6G008710.1 or CsGy2G015280.1 or CsGy5G021450.1 or CsGy5G021480.1 or CsGy5G021500.1 or CsGy5G021450.1 or CsGy5G021450.1 or CsGy1G009070.1 or CsGy1G005120.1 or CsGy3G031870.1 or CsGy3G035100.1 or CsGy6G030930.1 or CsGy6G007170.1 or CsGy6G027950.1 or CsGy6G027940.1 or CsGy2G026350.1 or CsGy6G007150.1 or CsGy2G026270.1 or CsGy2G026260.1 or CsGy6G027920.1 or CsGy6G027940.1 or CsGy6G027930.1 or CsGy6G027950.1 or CsGy6G027920.1 or CsGy6G007170.1 or CsGy2G026350.1 or CsGy2G026270.1 or CsGy2G026360.1 or CsGy6G027940.1 or CsGy6G027950.1 or CsGy6G027930.1 or CsGy6G007170.1 or CsGy6G027920.1 or CsGy2G026350.1 or CsGy2G026330.1 or CsGy2G026270.1 or CsGy2G026260.1 or CsGy6G027940.1 or CsGy6G027930.1 or CsGy6G027950.1 or CsGy6G027920.1 or CsGy6G007170.1 or CsGy2G026270.1 or CsGy2G026330.1 or CsGy2G026350.1 or CsGy2G026260.1 or CsGy2G026360.1 or CsGy6G007150.1 or CsGy6G027940.1 or CsGy6G027930.1 or CsGy6G027950.1 or CsGy6G007170.1 or CsGy6G027920.1 or CsGy2G026270.1 or CsGy2G026260.1 or CsGy2G026350.1 or CsGy6G007150.1 or CsGy2G026360.1 or CsGy6G027950.1 or CsGy6G027940.1 or CsGy6G027930.1 or CsGy6G007170.1 or CsGy6G027920.1 or CsGy2G026270.1 or CsGy2G026330.1 or CsGy2G026260.1 or CsGy2G026350.1 or CsGy2G026360.1 or CsGy6G007150.1 or CsGy6G007170.1 or CsGy6G027950.1 or CsGy2G026270.1 or CsGy6G027950.1 or CsGy6G027940.1 or CsGy6G027950.1 or CsGy5G025950.1 or CsGy6G003790.1 or CsGy5G025950.1 or CsGy6G003790.1 or CsGy2G015280.1 or CsGy7G017240.1 or CsGy6G027940.1 or CsGy6G027930.1 or CsGy6G027950.1 or CsGy2G026260.1 or CsGy6G027920.1 or CsGy1G023220.1 or CsGy6G000610.1 or CsGy5G002570.1 | -
R07700_c: CYP78A8 (cytochrome P450, family 78, subfamily A, polypeptide 8); oxygen binding | Aniline + Oxygen_c -> Catechol + NH3_c | cytosol | 1.14.-.- | CsGy6G008710.1 or CsGy6G000610.1 or CsGy5G002570.1 or CsGy1G023220.1 or CsGy6G033220.1 or CsGy6G019300.1 or CsGy1G005970.1 or CsGy5G020970.1 or CsGy6G008710.1 or CsGy2G015280.1 or CsGy5G021450.1 or CsGy5G021480.1 or CsGy5G021500.1 or CsGy5G021450.1 or CsGy5G021450.1 or CsGy1G009070.1 or CsGy1G005120.1 or CsGy3G031870.1 or CsGy3G035100.1 or CsGy6G030930.1 or CsGy6G007170.1 or CsGy6G027950.1 or CsGy6G027940.1 or CsGy2G026350.1 or CsGy6G007150.1 or CsGy2G026270.1 or CsGy2G026260.1 or CsGy6G027920.1 or CsGy6G027940.1 or CsGy6G027930.1 or CsGy6G027950.1 or CsGy6G027920.1 or CsGy6G007170.1 or CsGy2G026350.1 or CsGy2G026270.1 or CsGy2G026360.1 or CsGy6G027940.1 or CsGy6G027950.1 or CsGy6G027930.1 or CsGy6G007170.1 or CsGy6G027920.1 or CsGy2G026350.1 or CsGy2G026330.1 or CsGy2G026270.1 or CsGy2G026260.1 or CsGy6G027940.1 or CsGy6G027930.1 or CsGy6G027950.1 or CsGy6G027920.1 or CsGy6G007170.1 or CsGy2G026270.1 or CsGy2G026330.1 or CsGy2G026350.1 or CsGy2G026260.1 or CsGy2G026360.1 or CsGy6G007150.1 or CsGy6G027940.1 or CsGy6G027930.1 or CsGy6G027950.1 or CsGy6G007170.1 or CsGy6G027920.1 or CsGy2G026270.1 or CsGy2G026260.1 or CsGy2G026350.1 or CsGy6G007150.1 or CsGy2G026360.1 or CsGy6G027950.1 or CsGy6G027940.1 or CsGy6G027930.1 or CsGy6G007170.1 or CsGy6G027920.1 or CsGy2G026270.1 or CsGy2G026330.1 or CsGy2G026260.1 or CsGy2G026350.1 or CsGy2G026360.1 or CsGy6G007150.1 or CsGy6G007170.1 or CsGy6G027950.1 or CsGy2G026270.1 or CsGy6G027950.1 or CsGy6G027940.1 or CsGy6G027950.1 or CsGy5G025950.1 or CsGy6G003790.1 or CsGy5G025950.1 or CsGy6G003790.1 or CsGy2G015280.1 or CsGy7G017240.1 or CsGy6G027940.1 or CsGy6G027930.1 or CsGy6G027950.1 or CsGy2G026260.1 or CsGy6G027920.1 or CsGy1G023220.1 or CsGy6G000610.1 or CsGy5G002570.1 | -
R07706_c: CYP78A8 (cytochrome P450, family 78, subfamily A, polypeptide 8); oxygen binding | Nitrobenzene + Oxygen_c -> Catechol + Nitrite_c | cytosol | 1.14.-.- | CsGy6G008710.1 or CsGy6G000610.1 or CsGy5G002570.1 or CsGy1G023220.1 or CsGy6G033220.1 or CsGy6G019300.1 or CsGy1G005970.1 or CsGy5G020970.1 or CsGy6G008710.1 or CsGy2G015280.1 or CsGy5G021450.1 or CsGy5G021480.1 or CsGy5G021500.1 or CsGy5G021450.1 or CsGy5G021450.1 or CsGy1G009070.1 or CsGy1G005120.1 or CsGy3G031870.1 or CsGy3G035100.1 or CsGy6G030930.1 or CsGy6G007170.1 or CsGy6G027950.1 or CsGy6G027940.1 or CsGy2G026350.1 or CsGy6G007150.1 or CsGy2G026270.1 or CsGy2G026260.1 or CsGy6G027920.1 or CsGy6G027940.1 or CsGy6G027930.1 or CsGy6G027950.1 or CsGy6G027920.1 or CsGy6G007170.1 or CsGy2G026350.1 or CsGy2G026270.1 or CsGy2G026360.1 or CsGy6G027940.1 or CsGy6G027950.1 or CsGy6G027930.1 or CsGy6G007170.1 or CsGy6G027920.1 or CsGy2G026350.1 or CsGy2G026330.1 or CsGy2G026270.1 or CsGy2G026260.1 or CsGy6G027940.1 or CsGy6G027930.1 or CsGy6G027950.1 or CsGy6G027920.1 or CsGy6G007170.1 or CsGy2G026270.1 or CsGy2G026330.1 or CsGy2G026350.1 or CsGy2G026260.1 or CsGy2G026360.1 or CsGy6G007150.1 or CsGy6G027940.1 or CsGy6G027930.1 or CsGy6G027950.1 or CsGy6G007170.1 or CsGy6G027920.1 or CsGy2G026270.1 or CsGy2G026260.1 or CsGy2G026350.1 or CsGy6G007150.1 or CsGy2G026360.1 or CsGy6G027950.1 or CsGy6G027940.1 or CsGy6G027930.1 or CsGy6G007170.1 or CsGy6G027920.1 or CsGy2G026270.1 or CsGy2G026330.1 or CsGy2G026260.1 or CsGy2G026350.1 or CsGy2G026360.1 or CsGy6G007150.1 or CsGy6G007170.1 or CsGy6G027950.1 or CsGy2G026270.1 or CsGy6G027950.1 or CsGy6G027940.1 or CsGy6G027950.1 or CsGy5G025950.1 or CsGy6G003790.1 or CsGy5G025950.1 or CsGy6G003790.1 or CsGy2G015280.1 or CsGy7G017240.1 or CsGy6G027940.1 or CsGy6G027930.1 or CsGy6G027950.1 or CsGy2G026260.1 or CsGy6G027920.1 or CsGy1G023220.1 or CsGy6G000610.1 or CsGy5G002570.1 | -
R07687_c: CYP78A8 (cytochrome P450, family 78, subfamily A, polypeptide 8); oxygen binding | Anthracene + Oxygen_c + 2 H+_c + 2 e- -> Anthracene-9,10-dihydrodiol | cytosol | 1.14.-.- | CsGy6G008710.1 or CsGy6G000610.1 or CsGy5G002570.1 or CsGy1G023220.1 or CsGy6G033220.1 or CsGy6G019300.1 or CsGy1G005970.1 or CsGy5G020970.1 or CsGy6G008710.1 or CsGy2G015280.1 or CsGy5G021450.1 or CsGy5G021480.1 or CsGy5G021500.1 or CsGy5G021450.1 or CsGy5G021450.1 or CsGy1G009070.1 or CsGy1G005120.1 or CsGy3G031870.1 or CsGy3G035100.1 or CsGy6G030930.1 or CsGy6G007170.1 or CsGy6G027950.1 or CsGy6G027940.1 or CsGy2G026350.1 or CsGy6G007150.1 or CsGy2G026270.1 or CsGy2G026260.1 or CsGy6G027920.1 or CsGy6G027940.1 or CsGy6G027930.1 or CsGy6G027950.1 or CsGy6G027920.1 or CsGy6G007170.1 or CsGy2G026350.1 or CsGy2G026270.1 or CsGy2G026360.1 or CsGy6G027940.1 or CsGy6G027950.1 or CsGy6G027930.1 or CsGy6G007170.1 or CsGy6G027920.1 or CsGy2G026350.1 or CsGy2G026330.1 or CsGy2G026270.1 or CsGy2G026260.1 or CsGy6G027940.1 or CsGy6G027930.1 or CsGy6G027950.1 or CsGy6G027920.1 or CsGy6G007170.1 or CsGy2G026270.1 or CsGy2G026330.1 or CsGy2G026350.1 or CsGy2G026260.1 or CsGy2G026360.1 or CsGy6G007150.1 or CsGy6G027940.1 or CsGy6G027930.1 or CsGy6G027950.1 or CsGy6G007170.1 or CsGy6G027920.1 or CsGy2G026270.1 or CsGy2G026260.1 or CsGy2G026350.1 or CsGy6G007150.1 or CsGy2G026360.1 or CsGy6G027950.1 or CsGy6G027940.1 or CsGy6G027930.1 or CsGy6G007170.1 or CsGy6G027920.1 or CsGy2G026270.1 or CsGy2G026330.1 or CsGy2G026260.1 or CsGy2G026350.1 or CsGy2G026360.1 or CsGy6G007150.1 or CsGy6G007170.1 or CsGy6G027950.1 or CsGy2G026270.1 or CsGy6G027950.1 or CsGy6G027940.1 or CsGy6G027950.1 or CsGy5G025950.1 or CsGy6G003790.1 or CsGy5G025950.1 or CsGy6G003790.1 or CsGy2G015280.1 or CsGy7G017240.1 or CsGy6G027940.1 or CsGy6G027930.1 or CsGy6G027950.1 or CsGy2G026260.1 or CsGy6G027920.1 or CsGy1G023220.1 or CsGy6G000610.1 or CsGy5G002570.1 | -
R07688_c: ketose-bisphosphate aldolase class-II family protein | Anthracene-9,10-dihydrodiol -> 9,10-Dihydroxyanthracene + 2 H+_c | cytosol | 1.1.-.- | CsGy2G008390.1 | -

Genes: CsGy6G008710.1, CsGy6G000610.1, CsGy5G002570.1, CsGy1G023220.1, CsGy6G033220.1, CsGy6G019300.1, CsGy1G005970.1, CsGy5G020970.1, CsGy2G015280.1, CsGy5G021450.1, CsGy5G021480.1, CsGy5G021500.1, CsGy1G009070.1, CsGy1G005120.1, CsGy3G031870.1, CsGy3G035100.1, CsGy6G030930.1, CsGy6G007170.1, CsGy6G027950.1, CsGy6G027940.1, CsGy2G026350.1, CsGy6G007150.1, CsGy2G026270.1, CsGy2G026260.1, CsGy6G027920.1, CsGy6G027930.1, CsGy2G026360.1, CsGy2G026330.1, CsGy5G025950.1, CsGy6G003790.1, CsGy7G017240.1, CsGy2G008390.1